Generated by homology with MetaCyc database (JunGeng/Microbiota-D3): UDP-N-acetylmuramoyl-pentapeptide biosynthesis III (meso-diaminopimelate containing)
Organism: Oribacterium sinus F0268
3 reactions and 3 genes.

- phosphoenolpyruvate + UDP-N-acetyl-alpha-D-glucosamine -> phosphate + UDP-N-acetyl-alpha-D-glucosamine-enolpyruvate in the system. UDP-N-acetylglucosamine 1-carboxyvinyltransferase;UDP-N-acetylglucosamine enolpyruvyl transferase (EC 2.5.1.7), encoded by WP_007157416.1.
- NADPH + H+ + UDP-N-acetyl-alpha-D-glucosamine-enolpyruvate -> NADP+ + UDP-N-acetyl-alpha-D-muramate in the system. UDP-N-acetylenolpyruvylglucosamine reductase;UDP-N-acetylenolpyruvoylglucosamine reductase (EC 1.3.1.98), encoded by WP_007156653.1.
- ATP + L-alanine + UDP-N-acetyl-alpha-D-muramate -> ADP + UDP-N-acetyl-alpha-D-muramoyl-L-alanine + H+ + phosphate in the system. UDP-N-acetylmuramatemdashL-alanine ligase;UDP-N-acetylmuramate--L-alanine ligase;UDP-N-acetylmuramoyl--L-alanine ligase (EC 6.3.2.8), encoded by murC [WP_007157456.1].